Cardiolipin Biosynthesis CL(i-16:0/a-17:0/i-18:0/i-18:0) (PW375107)

Organism: Homo sapiens
Category: Metabolic

Summary
Cardiolipin (CL) is an important component of the inner mitochondrial membrane where it constitutes about 20% of the total lipid composition. It is essential for the optimal function of numerous enzymes that are involved in mitochondrial energy metabolism (Wikipedia). Cardiolipin biosynthesis occurs mainly in the mitochondria, but there also exists an alternative synthesis route for CDP-diacylglycerol that takes place in the endoplasmic reticulum. This second route may supplement this pathway. All membrane-localized enzymes are coloured dark green in the image. First, dihydroxyacetone phosphate (or glycerone phosphate) from glycolysis is used by the cytosolic enzyme glycerol-3-phosphate dehydrogenase [NAD(+)] to synthesize sn-glycerol 3-phosphate. Second, the mitochondrial outer membrane enzyme glycerol-3-phosphate acyltransferase esterifies an acyl-group to the sn-1 position of sn-glycerol 3-phosphate to form 1-acyl-sn-glycerol 3-phosphate (lysophosphatidic acid or LPA). Third, the enzyme 1-acyl-sn-glycerol-3-phosphate acyltransferase converts LPA into phosphatidic acid (PA or 1,2-diacyl-sn-glycerol 3-phosphate) by esterifying an acyl-group to the sn-2 position of the glycerol backbone. PA is then transferred to the inner mitochondrial membrane to continue cardiolipin synthesis. Fourth, magnesium-dependent phosphatidate cytidylyltransferase catalyzes the conversion of PA into CDP-diacylglycerol. Fifth, CDP-diacylglycerol--glycerol-3-phosphate 3-phosphatidyltransferase synthesizes phosphatidylglycerophosphate (PGP). Sixth, phosphatidylglycerophosphatase and protein-tyrosine phosphatase dephosphorylates PGP to form phosphatidylglycerol (PG). Last, cardiolipin synthase catalyzes the synthesis of cardiolipin by transferring a phosphatidyl group from a second CDP-diacylglycerol to PG. It requires a divalent metal cation cofactor.

Proteins
Glycerol-3-phosphate dehydrogenase [NAD(+)], cytoplasmic (GPD1, P21695); 1-Acyl-sn-glycerol-3-phosphate acyltransferase epsilon (AGPAT5, Q9NUQ2); Phosphatidate cytidylyltransferase 2 (CDS2, O95674); CDP-diacylglycerol--glycerol-3-phosphate 3-phosphatidyltransferase, mitochondrial (PGS1, Q32NB8); Phosphatidylglycerophosphatase and protein-tyrosine phosphatase 1 (PTPMT1, Q8WUK0); Cardiolipin synthase (CRLS1, Q9UJA2); Glycerol-3-phosphate acyltransferase

Genes in the diagram
GPAM

Metabolites
Anteisoheptadecanoyl-CoA; CDP-DG(i-16:0/a-17:0); CDP-DG(i-18:0/i-18:0); Coenzyme A; Cytidine monophosphate; Cytidine triphosphate; Dihydroxyacetone phosphate; Glycerol 3-phosphate; Hydrogen Ion; Isohexadecanoyl-CoA; NAD; NADH; PG(16:0/16:0); Phosphate; Pyrophosphate; Water

Reactions among these elements
1. Dihydroxyacetone phosphate + NADH => Glycerol 3-phosphate + NAD; catalyst: Glycerol-3-phosphate dehydrogenase [NAD(+)], cytoplasmic (GPD1)

References
PMID 16678169, PMID 21173190, PMID 22409430, PMID 16460752